Cardiolipin Biosynthesis CL(i-12:0/i-12:0/15:0/i-24:0) (SMP0431037)

Organism: Mus musculus
Category: Metabolite Pathway / Metabolic

Description:
Cardiolipin (CL) is an important component of the inner mitochondrial membrane where it constitutes about 20% of the total lipid composition. It is essential for the optimal function of numerous enzymes that are involved in mitochondrial energy metabolism (Wikipedia). Cardiolipin biosynthesis occurs mainly in the mitochondria, but there also exists an alternative synthesis route for CDP-diacylglycerol that takes place in the endoplasmic reticulum. This second route may supplement this pathway. All membrane-localized enzymes are coloured dark green in the image. First, dihydroxyacetone phosphate (or glycerone phosphate) from glycolysis is used by the cytosolic enzyme glycerol-3-phosphate dehydrogenase [NAD(+)] to synthesize sn-glycerol 3-phosphate. Second, the mitochondrial outer membrane enzyme glycerol-3-phosphate acyltransferase esterifies an acyl-group to the sn-1 position of sn-glycerol 3-phosphate to form 1-acyl-sn-glycerol 3-phosphate (lysophosphatidic acid or LPA). Third, the enzyme 1-acyl-sn-glycerol-3-phosphate acyltransferase converts LPA into phosphatidic acid (PA or 1,2-diacyl-sn-glycerol 3-phosphate) by esterifying an acyl-group to the sn-2 position of the glycerol backbone. PA is then transferred to the inner mitochondrial membrane to continue cardiolipin synthesis. Fourth, magnesium-dependent phosphatidate cytidylyltransferase catalyzes the conversion of PA into CDP-diacylglycerol. Fifth, CDP-diacylglycerol--glycerol-3-phosphate 3-phosphatidyltransferase synthesizes phosphatidylglycerophosphate (PGP). Sixth, phosphatidylglycerophosphatase and protein-tyrosine phosphatase dephosphorylates PGP to form phosphatidylglycerol (PG). Last, cardiolipin synthase catalyzes the synthesis of cardiolipin by transferring a phosphatidyl group from a second CDP-diacylglycerol to PG. It requires a divalent metal cation cofactor.

Reactions among these elements:
1. Dihydroxyacetone phosphate + NADH => Glycerol 3-phosphate + NAD; catalysed by Glycerol-3-phosphate dehydrogenase [NAD(+)], cytoplasmic (Gpd1)
2. Isododecanoyl-CoA + Glycerol 3-phosphate => Coenzyme A + LysoPA(i-12:0/0:0); catalysed by Glycerol-3-phosphate acyltransferase
3. LysoPA(i-12:0/0:0) + Isododecanoyl-CoA => PA(i-12:0/i-12:0) + Coenzyme A; catalysed by 1-Acyl-sn-glycerol-3-phosphate acyltransferase epsilon
4. Cytidine triphosphate + PA(i-12:0/i-12:0) => Pyrophosphate + CDP-DG(i-12:0/i-12:0); catalysed by Phosphatidate cytidylyltransferase 2
5. CDP-DG(i-12:0/i-12:0) + Glycerol 3-phosphate => PGP(i-12:0/i-12:0) + Cytidine monophosphate; catalysed by CDP-diacylglycerol--glycerol-3-phosphate 3-phosphatidyltransferase, mitochondrial

Proteins:
Glycerol-3-phosphate dehydrogenase [NAD(+)], cytoplasmic (Gpd1, P13707); Glycerol-3-phosphate dehydrogenase [NAD(+)], cytoplasmic (Gpd1, Q5DTS5); 1-Acyl-sn-glycerol-3-phosphate acyltransferase epsilon (Agpat5, Q9D1E8); 1-acyl-sn-glycerol-3-phosphate acyltransferase epsilon (Agpat5, Q8CGN6); Phosphatidate cytidylyltransferase 2 (Cds2, Q99L43); Phosphatidate cytidylyltransferase 2 (Cds2, Q6NSU1); CDP-diacylglycerol--glycerol-3-phosphate 3-phosphatidyltransferase, mitochondrial (Pgs1, Q8BHF7); CDP-diacylglycerol--glycerol-3-phosphate 3-phosphatidyltransferase, mitochondrial (Pgs1, Q8R4R7); Phosphatidylglycerophosphatase and protein-tyrosine phosphatase 1 (Ptpmt1, Q66GT5); Phosphatidylglycerophosphatase and protein-tyrosine phosphatase 1 (Ptpmt1, Q9D622); Glycerol-3-phosphate acyltransferase; Cardiolipin synthase

Genes in the diagram:
Gpam, Crls1

Metabolites:
CDP-DG(i-12:0/i-12:0); Coenzyme A; Cytidine monophosphate; Cytidine triphosphate; Dihydroxyacetone phosphate; Glycerol 3-phosphate; Hydrogen Ion; Isododecanoyl-CoA; LysoPA(i-12:0/0:0); NAD; NADH; PA(i-12:0/i-12:0); PG(16:0/16:0); PGP(i-12:0/i-12:0); Phosphate; Pyrophosphate; Water

References:
PMID 3027100, PMID 3755721, PMID 3015943, PMID 1721057, PMID 16682971, PMID 16141072